L-glutamate degradation IX (via 4-aminobutanoate) in an organism or community that the file does not name
Subsystem of MAG1 (Sahak212/metabolic_models), a genome-scale metabolic model of an organism or community that the file does not name. It holds 3 reactions and 2 genes.

- H+ + L-Glutamate => CO2 + GABA in the cytosol. L-glutamate 1-carboxy-lyase (4-aminobutanoate-forming) (EC 4.1.1.15), encoded by gnl_Prokka_MAG1_2_1614617_1613535. KEGG R00261; MetaNetX MNXR95942.
- H+ + L-Aspartate => CO2 + beta-Alanine in the cytosol. L-aspartate 1-carboxy-lyase (beta-alanine-forming) (EC 4.1.1.11), encoded by gnl_Prokka_MAG1_2_1614623_1613535. KEGG R00489; MetaNetX MNXR96077.
- H+ + L-Cysteate => CO2 + Taurine in the cytosol. 3-Sulfo-L-alanine carboxy-lyase (taurine-forming) (EC 4.1.1.15), encoded by gnl_Prokka_MAG1_2_1614617_1613535. KEGG R01682; MetaNetX MNXR101032.

Genes: gnl_Prokka_MAG1_2_1614617_1613535, gnl_Prokka_MAG1_2_1614623_1613535